Microbial metabolism in diverse environments - Aeromonas salmonicida subsp. salmonicida A449 (part 1 of 2)
KEGG pathway asa01120
Organism: Aeromonas salmonicida subsp. salmonicida A449 (Prokaryotes > Bacteria > other Gammaproteobacteria > Aeromonas)
Derived from the reference map by orthology, which does not show that the pathway is active here.
Class: Pathway map

## Pentose phosphate pathway, non-oxidative phase, fructose-6P => ribose-5P (module M00007, complete in this genome)
Step 1: D-Fructose 6-phosphate + D-Glyceraldehyde 3-phosphate <=> D-Erythrose 4-phosphate + D-Xylulose 5-phosphate (R01067, EC 2.2.1.1). Catalysed by transketolase: tkt (ASA_1202).
Step 2: D-Erythrose 4-phosphate + D-Fructose 6-phosphate <=> Sedoheptulose 7-phosphate + D-Glyceraldehyde 3-phosphate. Sedoheptulose 7-phosphate + D-Glyceraldehyde 3-phosphate <=> D-Erythrose 4-phosphate + D-Fructose 6-phosphate (R08575, EC 2.2.1.2). Catalysed by transaldolase: talB (ASA_1186).
Step 3: Sedoheptulose 7-phosphate + D-Glyceraldehyde 3-phosphate <=> D-Ribose 5-phosphate + D-Xylulose 5-phosphate (R01641, EC 2.2.1.1). Catalysed by transketolase: tkt.
Step 4: D-Xylulose 5-phosphate <=> D-Ribulose 5-phosphate. D-Ribulose 5-phosphate <=> D-Xylulose 5-phosphate (R01529, EC 5.1.3.1). Catalysed by ribulose-phosphate 3-epimerase: rpe (ASA_1129).
Step 5: D-Ribulose 5-phosphate <=> D-Ribose 5-phosphate. D-Ribose 5-phosphate <=> D-Ribulose 5-phosphate (R01056, EC 5.3.1.6). Catalysed by ribose 5-phosphate isomerase A: rpiA (ASA_1642).

## Methylcitrate cycle (module M00982, complete in this genome)
Step 1: Oxaloacetate + Propanoyl-CoA <=> 2-Methylcitrate. 2-Methylcitrate + CoA <=> Propanoyl-CoA + Oxaloacetate + H2O (R00931, EC 2.3.3.5). Catalysed by 2-methylcitrate synthase: prpC (ASA_2040).
Step 2: 2-Methylcitrate <=> 2-Methyl-trans-aconitate. Reaction R11263. No gene is listed for this step.
Step 3: 2-Methyl-trans-aconitate <=> (Z)-But-2-ene-1,2,3-tricarboxylate. Reaction R11264. No gene is listed for this step.
- Alternative to steps 2-3: 2-Methylcitrate <=> (Z)-But-2-ene-1,2,3-tricarboxylate. 2-Methylcitrate <=> (Z)-But-2-ene-1,2,3-tricarboxylate + H2O (R04424, EC 4.2.1.79). Catalysed by 2-methylcitrate dehydratase: prpD (ASA_2039).
Step 4: (Z)-But-2-ene-1,2,3-tricarboxylate <=> (2S,3R)-3-Hydroxybutane-1,2,3-tricarboxylate. (2S,3R)-3-Hydroxybutane-1,2,3-tricarboxylate <=> (Z)-But-2-ene-1,2,3-tricarboxylate + H2O (R04425, EC 4.2.1.99). Catalysed by aconitate hydratase 2 / 2-methylisocitrate dehydratase: acnB (ASA_0427).
Step 5: (2S,3R)-3-Hydroxybutane-1,2,3-tricarboxylate <=> Succinate. (2S,3R)-3-Hydroxybutane-1,2,3-tricarboxylate <=> Pyruvate + Succinate (R00409, EC 4.1.3.30). Catalysed by isocitrate/methylisocitrate lyase: aceA (ASA_1514); methylisocitrate lyase: prpB (ASA_2041).
Step 6: Succinate <=> Fumarate. Quinone + Succinate <=> Hydroquinone + Fumarate (R02164, EC 1.3.5.1). Catalysed by succinate dehydrogenase flavoprotein subunit: sdhA (ASA_2359); succinate dehydrogenase iron-sulfur subunit: sdhB (ASA_2358); succinate dehydrogenase cytochrome b subunit: sdhC (ASA_2361); succinate dehydrogenase membrane anchor subunit: sdhD (ASA_2360); succinate dehydrogenase flavoprotein subunit: frdA (ASA_1105); succinate dehydrogenase iron-sulfur subunit: frdB (ASA_1104); succinate dehydrogenase subunit C: frdC (ASA_1103); succinate dehydrogenase subunit D: frdD (ASA_1102).
Step 7: Fumarate <=> (S)-Malate. (S)-Malate <=> Fumarate + H2O (R01082, EC 4.2.1.2). Catalysed by fumarate hydratase, class I: fumB (ASA_2292); fumarate hydratase, class II: fumC (ASA_1019).
Step 8: (S)-Malate <=> Oxaloacetate. (S)-Malate + NAD+ <=> Oxaloacetate + NADH + H+ (R00342, EC 1.1.1.37). Catalysed by malate dehydrogenase: mdh (ASA_0659).

## Dissimilatory nitrate reduction, nitrate => ammonia (module M00530, complete in this genome)
Step 1: Nitrate => Nitrite. Nitrite + Acceptor + H2O <=> Nitrate + Reduced acceptor (R00798, EC 1.7.99.-). Catalysed by nitrate reductase (cytochrome): napA (ASA_2771); nitrate reductase (cytochrome), electron transfer subunit: napB (ASA_2768). Alternatively: 2 Ferrocytochrome + Nitrate <=> 2 Ferricytochrome + Nitrite + H2O (R03071, EC 1.9.6.1). Catalysed by nitrate reductase (cytochrome): napA.
Step 2: Nitrite <=> Ammonia. Ammonia + 3 NAD+ + 2 H2O <=> Nitrite + 3 NADH + 3 H+ (R00787, EC 1.7.1.15). Catalysed by nitrite reductase (NADH) large subunit: nirB (ASA_0196); nitrite reductase (NADH) small subunit: nirD (ASA_0194). Alternatively: Ammonia + 2 H2O + 6 Ferricytochrome c <=> Nitrite + 6 Ferrocytochrome c + 6 H+ (R05712, EC 1.7.2.2). Catalysed by nitrite reductase (cytochrome c-552): nrfA (ASA_2321).

## Phosphate acetyltransferase-acetate kinase pathway, acetyl-CoA => acetate (module M00579, complete in this genome)
Step 1: Acetyl-CoA <=> Acetyl phosphate. Acetyl-CoA + Orthophosphate <=> CoA + Acetyl phosphate (R00230, EC 2.3.1.8). Catalysed by phosphate acetyltransferase: pta (ASA_3402).
Step 2: Acetyl phosphate <=> Acetate. ATP + Acetate <=> ADP + Acetyl phosphate (R00315, EC 2.7.2.1). Catalysed by acetate kinase: ackA (ASA_3401), ackA (ASA_3549).

## Reductive pentose phosphate cycle (Calvin cycle) (module M00165, partly present)
Step 1: CO2 + D-Ribulose 1,5-bisphosphate <=> 3-Phospho-D-glycerate. Reaction R00024. No gene is listed for this step.
Step 2: 3-Phospho-D-glycerate <=> 3-Phospho-D-glyceroyl phosphate. ATP + 3-Phospho-D-glycerate <=> ADP + 3-Phospho-D-glyceroyl phosphate (R01512, EC 2.7.2.3). Catalysed by phosphoglycerate kinase: pgk (ASA_3505).
Step 3: 3-Phospho-D-glyceroyl phosphate <=> D-Glyceraldehyde 3-phosphate. D-Glyceraldehyde 3-phosphate + Orthophosphate + NAD+ <=> 3-Phospho-D-glyceroyl phosphate + NADH + H+ (R01061, EC 1.2.1.12). Catalysed by glyceraldehyde 3-phosphate dehydrogenase (phosphorylating): gap (ASA_0759), gapA (ASA_0946).
Step 4: D-Glyceraldehyde 3-phosphate <=> Glycerone phosphate (R01015, EC 5.3.1.1). Catalysed by triosephosphate isomerase (TIM): tpiA (ASA_1004), tpiA (ASA_2232).
Step 5: D-Glyceraldehyde 3-phosphate + Glycerone phosphate <=> D-Fructose 1,6-bisphosphate. D-Fructose 1,6-bisphosphate <=> Glycerone phosphate + D-Glyceraldehyde 3-phosphate (R01068, EC 4.1.2.13). Catalysed by fructose-bisphosphate aldolase, class II: fbaA (ASA_3504).
Step 6: D-Fructose 1,6-bisphosphate <=> D-Fructose 6-phosphate. D-Fructose 1,6-bisphosphate + H2O <=> D-Fructose 6-phosphate + Orthophosphate (R00762, EC 3.1.3.11). Catalysed by fructose-1,6-bisphosphatase II: glpX (ASA_3880); fructose-1,6-bisphosphatase I: fbp (ASA_1880).
Step 7: D-Fructose 6-phosphate + D-Glyceraldehyde 3-phosphate <=> D-Erythrose 4-phosphate + D-Xylulose 5-phosphate. Reaction R01067 (tkt), as in step 1 of module M00007.
Step 8: D-Erythrose 4-phosphate + Glycerone phosphate <=> Sedoheptulose 1,7-bisphosphate. Sedoheptulose 1,7-bisphosphate <=> Glycerone phosphate + D-Erythrose 4-phosphate (R01829, EC 4.1.2.13). Catalysed by fructose-bisphosphate aldolase, class II: fbaA.
Step 9: From the product of step 7: D-Erythrose 4-phosphate + D-Fructose 6-phosphate <=> Sedoheptulose 7-phosphate + D-Glyceraldehyde 3-phosphate. Reaction R08575 (talB), as in step 2 of module M00007.
Step 10: From the product of step 8: Sedoheptulose 1,7-bisphosphate <=> Sedoheptulose 7-phosphate. Reaction R01845. No gene is listed for this step.
Step 11: Sedoheptulose 7-phosphate + D-Glyceraldehyde 3-phosphate <=> D-Ribose 5-phosphate + D-Xylulose 5-phosphate. Reaction R01641 (tkt), as in step 3 of module M00007.
Step 12: D-Ribose 5-phosphate <=> D-Ribulose 5-phosphate. Reaction R01056 (rpiA), as in step 5 of module M00007.
Step 13: From the product of step 11: D-Xylulose 5-phosphate <=> D-Ribulose 5-phosphate. Reaction R01529 (rpe), as in step 4 of module M00007.
Step 14: D-Ribulose 5-phosphate <=> D-Ribulose 1,5-bisphosphate. ATP + D-Ribulose 5-phosphate <=> ADP + D-Ribulose 1,5-bisphosphate (R01523, EC 2.7.1.19). Catalysed by phosphoribulokinase: prkB (ASA_3314).

## Reductive citrate cycle (Arnon-Buchanan cycle) (module M00173, partly present)
Step 1: Acetyl-CoA <=> Pyruvate. 2 Reduced ferredoxin + Acetyl-CoA + CO2 + 2 H+ <=> 2 Oxidized ferredoxin + Pyruvate + CoA (R01196, EC 1.2.7.1). Catalysed by pyruvate-ferredoxin/flavodoxin oxidoreductase: ASA_1140. Alternatively: Pyruvate + CoA + Oxidized flavodoxin <=> Acetyl-CoA + CO2 + Reduced flavodoxin (R10866, EC 1.2.8.1). Catalysed by pyruvate-ferredoxin/flavodoxin oxidoreductase: ASA_1140.
Step 2: Pyruvate <=> Phosphoenolpyruvate. ATP + Pyruvate + H2O <=> AMP + Phosphoenolpyruvate + Orthophosphate (R00199, EC 2.7.9.2). Catalysed by pyruvate, water dikinase: ppsA (ASA_2544).
Step 3: Phosphoenolpyruvate <=> Oxaloacetate. Orthophosphate + Oxaloacetate <=> H2O + Phosphoenolpyruvate + CO2 (R00345, EC 4.1.1.31). Catalysed by phosphoenolpyruvate carboxylase: ppc (ASA_0576).
Step 4: Oxaloacetate <=> (S)-Malate. Reaction R00342 (mdh), as in step 8 of module M00982.
Step 5: (S)-Malate <=> Fumarate. Reaction R01082 (fumB, fumC), as in step 7 of module M00982.
Step 6: Fumarate <=> Succinate. Reaction R02164 (sdhA, sdhB, sdhC, sdhD, frdA, frdB, frdC, frdD), as in step 6 of module M00982.
Step 7: Succinate <=> Succinyl-CoA. ATP + Succinate + CoA <=> ADP + Orthophosphate + Succinyl-CoA (R00405, EC 6.2.1.5). Catalysed by succinyl-CoA synthetase alpha subunit: sucD (ASA_2354); succinyl-CoA synthetase beta subunit: sucC (ASA_2355).
Step 8: Succinyl-CoA <=> 2-Oxoglutarate. Reaction R01197. No gene is listed for this step.
Step 9: 2-Oxoglutarate <=> Isocitrate. Isocitrate + NADP+ <=> 2-Oxoglutarate + CO2 + NADPH + H+ (R00267, EC 1.1.1.42). Catalysed by isocitrate dehydrogenase: icd (ASA_2942).
Step 10: Isocitrate <=> cis-Aconitate. Isocitrate <=> cis-Aconitate + H2O (R01900, EC 4.2.1.3). Catalysed by aconitate hydratase 2 / 2-methylisocitrate dehydratase: acnB.
Step 11: cis-Aconitate <=> Citrate. Citrate <=> cis-Aconitate + H2O (R01325, EC 4.2.1.3). Catalysed by aconitate hydratase 2 / 2-methylisocitrate dehydratase: acnB.
Step 12: Citrate <=> (3S)-Citryl-CoA. Reaction R01322. No gene is listed for this step.
Step 13: (3S)-Citryl-CoA <=> Oxaloacetate + Acetyl-CoA. Reaction R00354. No gene is listed for this step.

## Pentose phosphate pathway (Pentose phosphate cycle) (module M00004, partly present)
Step 1: beta-D-Glucose 6-phosphate <=> D-Glucono-1,5-lactone 6-phosphate. Reaction R02736 or R10907. No gene is listed for this step.
Step 2: D-Glucono-1,5-lactone 6-phosphate <=> 6-Phospho-D-gluconate. Reaction R02035. No gene is listed for this step.
Step 3: 6-Phospho-D-gluconate <=> D-Ribulose 5-phosphate. Reaction R01528 or R10221. No gene is listed for this step.
Step 4: D-Ribulose 5-phosphate <=> D-Xylulose 5-phosphate. Reaction R01529 (rpe), as in step 4 of module M00007.
Step 5: From the product of step 3: D-Ribulose 5-phosphate <=> D-Ribose 5-phosphate. Reaction R01056 (rpiA), as in step 5 of module M00007.
Step 6: D-Ribose 5-phosphate + D-Xylulose 5-phosphate <=> Sedoheptulose 7-phosphate + D-Glyceraldehyde 3-phosphate. Reaction R01641 (tkt), as in step 3 of module M00007.
Step 7: Sedoheptulose 7-phosphate + D-Glyceraldehyde 3-phosphate <=> D-Erythrose 4-phosphate + D-Fructose 6-phosphate. Reaction R08575 (talB), as in step 2 of module M00007.
Step 8: D-Erythrose 4-phosphate + D-Xylulose 5-phosphate <=> D-Fructose 6-phosphate + D-Glyceraldehyde 3-phosphate. Reaction R01067 (tkt), as in step 1 of module M00007.
Step 9: D-Fructose 6-phosphate <=> alpha-D-Glucose 6-phosphate. alpha-D-Glucose 6-phosphate <=> D-Fructose 6-phosphate (R13199, EC 5.3.1.9). Catalysed by glucose-6-phosphate isomerase: pgi (ASA_4235).
Step 10: alpha-D-Glucose 6-phosphate <=> beta-D-Glucose 6-phosphate (R02739, EC 5.1.3.15, 5.3.1.9). Catalysed by glucose-6-phosphate 1-epimerase: ASA_0758; glucose-6-phosphate isomerase: pgi.

## Formaldehyde assimilation, serine pathway (module M00346, partly present)
Step 1: Glycine <=> L-Serine. 5,10-Methylenetetrahydrofolate + Glycine + H2O <=> Tetrahydrofolate + L-Serine (R00945, EC 2.1.2.1). Catalysed by glycine hydroxymethyltransferase: glyA (ASA_0975).
Step 2: L-Serine <=> Hydroxypyruvate. Reaction R00588. No gene is listed for this step.
Step 3: Hydroxypyruvate <=> D-Glycerate. D-Glycerate + NAD+ <=> Hydroxypyruvate + NADH + H+ (R01388, EC 1.1.1.29). Catalysed by glycerate dehydrogenase: ASA_1084.
Step 4: D-Glycerate <=> 2-Phospho-D-glycerate. D-Glycerate + ATP <=> 2-Phospho-D-glycerate + ADP (R08572, EC 2.7.1.165). Catalysed by glycerate 2-kinase: glxK (ASA_0642).
Step 5: 2-Phospho-D-glycerate <=> Phosphoenolpyruvate. 2-Phospho-D-glycerate <=> Phosphoenolpyruvate + H2O (R00658, EC 4.2.1.11). Catalysed by enolase 1/2/3: eno (ASA_3475).
Step 6: Phosphoenolpyruvate <=> Oxaloacetate. Reaction R00345 (ppc), as in step 3 of module M00173.
Step 7: Oxaloacetate <=> (S)-Malate. Reaction R00342 (mdh), as in step 8 of module M00982.
Step 8: (S)-Malate <=> L-Malyl-CoA. Reaction R01256. No gene is listed for this step.
Step 9: L-Malyl-CoA <=> Glyoxylate. Reaction R00473. No gene is listed for this step.
Step 10: Glyoxylate <=> Glycine. Reaction R00588. No gene is listed for this step.

## Assimilatory sulfate reduction, sulfate => H2S (module M00176, partly present)
Step 1: Sulfate <=> Adenylyl sulfate. ATP + Sulfate <=> Diphosphate + Adenylyl sulfate (R00529, EC 2.7.7.4). Catalysed by sulfate adenylyltransferase subunit 1: cysN (ASA_3522); sulfate adenylyltransferase subunit 2: cysD (ASA_3523).
Step 2: Adenylyl sulfate <=> 3'-Phosphoadenylyl sulfate. ATP + Adenylyl sulfate <=> ADP + 3'-Phosphoadenylyl sulfate (R00509, EC 2.7.1.25). Catalysed by adenylylsulfate kinase: cysC (ASA_3520).
Step 3: 3'-Phosphoadenylyl sulfate <=> Sulfite. Thioredoxin + 3'-Phosphoadenylyl sulfate <=> Thioredoxin disulfide + Sulfite + Adenosine 3',5'-bisphosphate (R02021, EC 1.8.4.8). Catalysed by phosphoadenosine phosphosulfate reductase: cysH (ASA_0936).
Step 4: Sulfite <=> Hydrogen sulfide. Reaction R00858 or R00859. No gene is listed for this step.

## Entner-Doudoroff pathway, glucose-6P => glyceraldehyde-3P + pyruvate (module M00008, partly present)
Step 1: beta-D-Glucose 6-phosphate <=> D-Glucono-1,5-lactone 6-phosphate. Reaction R02736. No gene is listed for this step.
Step 2: D-Glucono-1,5-lactone 6-phosphate <=> 6-Phospho-D-gluconate. Reaction R02035. No gene is listed for this step.
Step 3: 6-Phospho-D-gluconate <=> 2-Dehydro-3-deoxy-6-phospho-D-gluconate. 6-Phospho-D-gluconate <=> 2-Dehydro-3-deoxy-6-phospho-D-gluconate + H2O (R02036, EC 4.2.1.12). Catalysed by phosphogluconate dehydratase: edd (ASA_4109).
Step 4: 2-Dehydro-3-deoxy-6-phospho-D-gluconate <=> D-Glyceraldehyde 3-phosphate + Pyruvate (R05605, EC 4.1.2.14). Catalysed by 2-dehydro-3-deoxyphosphogluconate aldolase / (4S)-4-hydroxy-2-oxoglutarate aldolase: eda (ASA_4108).

## Further reactions
- Acetyl-CoA <=> Malonyl-CoA. ATP + Acetyl-CoA + HCO3- <=> ADP + Orthophosphate + Malonyl-CoA (R00742, EC 6.4.1.2). Catalysed by acetyl-CoA carboxylase, biotin carboxylase subunit: accC (ASA_0964); acetyl-CoA carboxylase carboxyl transferase subunit alpha: accA (ASA_3144); acetyl-CoA carboxylase carboxyl transferase subunit beta: accD (ASA_2530); acetyl-CoA carboxylase biotin carboxyl carrier protein: accB (ASA_0965).
- 3-Hydroxypropionyl-CoA <=> Propenoyl-CoA. 3-Hydroxypropionyl-CoA <=> Propenoyl-CoA + H2O (R03045, EC 4.2.1.17). Catalysed by 3-hydroxyacyl-CoA dehydrogenase / enoyl-CoA hydratase / 3-hydroxybutyryl-CoA epimerase: fadJ (ASA_2145); 3-hydroxyacyl-CoA dehydrogenase / enoyl-CoA hydratase / 3-hydroxybutyryl-CoA epimerase / enoyl-CoA isomerase: fadB (ASA_4250).
- (S)-Methylmalonyl-CoA <=> (R)-Methylmalonyl-CoA. (R)-Methylmalonyl-CoA <=> (S)-Methylmalonyl-CoA (R02765, EC 5.1.99.1). Catalysed by methylmalonyl-CoA/ethylmalonyl-CoA epimerase: ASA_0141.
- Crotonoyl-CoA <=> (S)-3-Hydroxybutanoyl-CoA. (S)-3-Hydroxybutanoyl-CoA <=> Crotonoyl-CoA + H2O (R03026, EC 4.2.1.17). Catalysed by 3-hydroxyacyl-CoA dehydrogenase / enoyl-CoA hydratase / 3-hydroxybutyryl-CoA epimerase: fadJ; 3-hydroxyacyl-CoA dehydrogenase / enoyl-CoA hydratase / 3-hydroxybutyryl-CoA epimerase / enoyl-CoA isomerase: fadB.
- (S)-3-Hydroxybutanoyl-CoA <=> Acetoacetyl-CoA. (S)-3-Hydroxybutanoyl-CoA + NAD+ <=> Acetoacetyl-CoA + NADH + H+ (R01975, EC 1.1.1.35). Catalysed by 3-hydroxyacyl-CoA dehydrogenase / enoyl-CoA hydratase / 3-hydroxybutyryl-CoA epimerase: fadJ; 3-hydroxyacyl-CoA dehydrogenase / enoyl-CoA hydratase / 3-hydroxybutyryl-CoA epimerase / enoyl-CoA isomerase: fadB.
- Acetoacetyl-CoA <=> Acetyl-CoA. 2 Acetyl-CoA <=> CoA + Acetoacetyl-CoA (R00238, EC 2.3.1.16, 2.3.1.9). Catalysed by acetyl-CoA C-acetyltransferase: atoB (ASA_2159); acetyl-CoA acyltransferase: fadI (ASA_2146), fadA (ASA_4251).
- Acetaldehyde <=> Acetyl-CoA. Acetaldehyde + CoA + NAD+ <=> Acetyl-CoA + NADH + H+ (R00228, EC 1.2.1.10). Catalysed by acetaldehyde dehydrogenase / alcohol dehydrogenase: adhE (ASA_1695).
- Acetoacetyl-CoA <=> (R)-3-Hydroxybutanoyl-CoA. (R)-3-Hydroxybutanoyl-CoA + NADP+ <=> Acetoacetyl-CoA + NADPH + H+ (R01977, EC 1.1.1.36). Catalysed by acetoacetyl-CoA reductase: ASA_2343.
- (2S)-Ethylmalonyl-CoA <=> (2R)-Ethylmalonyl-CoA (R09979, EC 5.1.99.1). Catalysed by methylmalonyl-CoA/ethylmalonyl-CoA epimerase: ASA_0141.
- Oxaloacetate + Acetyl-CoA <=> Citrate. Citrate + CoA <=> Acetyl-CoA + H2O + Oxaloacetate (R00351, EC 2.3.3.1, 2.3.3.5). Catalysed by citrate synthase: gltA (ASA_2362); 2-methylcitrate synthase: prpC.
- Isocitrate <=> Oxalosuccinate. Isocitrate + NADP+ <=> Oxalosuccinate + NADPH + H+ (R01899, EC 1.1.1.42). Catalysed by isocitrate dehydrogenase: icd.
- Oxalosuccinate <=> 2-Oxoglutarate. Oxalosuccinate <=> 2-Oxoglutarate + CO2 (R00268, EC 1.1.1.42). Catalysed by isocitrate dehydrogenase: icd.
- 2-Oxoglutarate <=> L-Glutamate. L-Glutamate + NADP+ + H2O <=> 2-Oxoglutarate + Ammonia + NADPH + H+ (R00248, EC 1.4.1.13, 1.4.1.4). Catalysed by glutamate dehydrogenase (NADP+): gdhA (ASA_2731); glutamate synthase (NADPH) large chain: gltB (ASA_1667); glutamate synthase (NADPH) small chain: gltD (ASA_1666).
- 5-Aminopentanoate <=> 5-Oxopentanoate. 5-Aminopentanoate + 2-Oxoglutarate <=> 5-Oxopentanoate + L-Glutamate (R02274, EC 2.6.1.48). Catalysed by 4-aminobutyrate aminotransferase / (S)-3-amino-2-methylpropionate transaminase / 5-aminovalerate transaminase: gabT (ASA_3021).
- 5-Oxopentanoate <=> Glutarate. 5-Oxopentanoate + NAD+ + H2O <=> Glutarate + NADH + H+ (R02401, EC 1.2.1.20). Catalysed by succinate-semialdehyde dehydrogenase / glutarate-semialdehyde dehydrogenase: gabD (ASA_3020).
- L-Lysine <=> D-Lysine (R00460, EC 5.1.1.10). Catalysed by amino-acid racemase: ASA_3552; amino-acid racemase: alr2 (ASA_1704).
- (R)-2-Hydroxyglutarate <=> 2-Oxoglutarate (R13036, EC 1.1.-.-). Catalysed by (R)-2-hydroxyglutarate dehydrogenase: ASA_2502.
- 5-Carboxy-2-pentenoyl-CoA <=> (3S)-3-Hydroxyadipyl-CoA. 5-Carboxy-2-pentenoyl-CoA + H2O <=> (3S)-3-Hydroxyadipyl-CoA (R06942, EC 4.2.1.17). Catalysed by 3-hydroxyacyl-CoA dehydrogenase / enoyl-CoA hydratase / 3-hydroxybutyryl-CoA epimerase: fadJ; 3-hydroxyacyl-CoA dehydrogenase / enoyl-CoA hydratase / 3-hydroxybutyryl-CoA epimerase / enoyl-CoA isomerase: fadB.
- (3S)-3-Hydroxyadipyl-CoA <=> 3-Oxoadipyl-CoA. (3S)-3-Hydroxyadipyl-CoA + NAD+ <=> 3-Oxoadipyl-CoA + NADH + H+ (R06941, EC 1.1.1.35). Catalysed by 3-hydroxyacyl-CoA dehydrogenase / enoyl-CoA hydratase / 3-hydroxybutyryl-CoA epimerase: fadJ; 3-hydroxyacyl-CoA dehydrogenase / enoyl-CoA hydratase / 3-hydroxybutyryl-CoA epimerase / enoyl-CoA isomerase: fadB.
- 3-Oxoadipyl-CoA <=> Succinyl-CoA. Succinyl-CoA + Acetyl-CoA <=> CoA + 3-Oxoadipyl-CoA (R00829, EC 2.3.1.16). Catalysed by acetyl-CoA acyltransferase: fadI, fadA.
- Acetate <=> Acetyl-CoA. ATP + Acetate + CoA <=> AMP + Diphosphate + Acetyl-CoA (R00235, EC 6.2.1.1). Catalysed by acetyl-CoA synthetase: acsA (ASA_0967).
- CO2 <=> Formate. CO2 + Hydrogen <=> Formate (R12754, EC 1.17.98.5). Catalysed by formate dehydrogenase (hydrogenase) / hydrogen-dependent carbon dioxide reductase: fdhF (ASA_1821).
- Formate + Tetrahydrofolate <=> 10-Formyltetrahydrofolate. Tetrahydrofolate + Formate + ATP <=> ADP + Orthophosphate + 10-Formyltetrahydrofolate (R00943, EC 6.3.4.3). Catalysed by formate--tetrahydrofolate ligase: fhs (ASA_2749).
- 10-Formyltetrahydrofolate <=> 5,10-Methenyltetrahydrofolate. 5,10-Methenyltetrahydrofolate + H2O <=> 10-Formyltetrahydrofolate + H+ (R01655, EC 3.5.4.9). Catalysed by methylenetetrahydrofolate dehydrogenase (NADP+) / methenyltetrahydrofolate cyclohydrolase: folD (ASA_2449).
- 5,10-Methenyltetrahydrofolate <=> 5,10-Methylenetetrahydrofolate. 5,10-Methylenetetrahydrofolate + NADP+ <=> 5,10-Methenyltetrahydrofolate + NADPH (R01220, EC 1.5.1.5). Catalysed by methylenetetrahydrofolate dehydrogenase (NADP+) / methenyltetrahydrofolate cyclohydrolase: folD.
- L-Lysine <=> Cadaverine. L-Lysine <=> Cadaverine + CO2 (R00462, EC 4.1.1.18). Catalysed by lysine decarboxylase: cadA (ASA_3141).
- (2R)-3-Sulfolactate <=> 3-Sulfopyruvate. (2R)-3-Sulfolactate + NAD+ <=> 3-Sulfopyruvate + NADH + H+ (R07136, EC 1.1.1.37). Catalysed by malate dehydrogenase: mdh.
- L-Aspartate <=> 4-Phospho-L-aspartate. ATP + L-Aspartate <=> ADP + 4-Phospho-L-aspartate (R00480, EC 2.7.2.4). Catalysed by aspartate kinase: lysC (ASA_2578), lysC (ASA_3812); bifunctional aspartokinase / homoserine dehydrogenase 1: thrA (ASA_3040); bifunctional aspartokinase / homoserine dehydrogenase 2: metL (ASA_3796).
- 4-Phospho-L-aspartate <=> L-Aspartate 4-semialdehyde. L-Aspartate 4-semialdehyde + Orthophosphate + NADP+ <=> 4-Phospho-L-aspartate + NADPH + H+ (R02291, EC 1.2.1.11). Catalysed by aspartate-semialdehyde dehydrogenase: asd (ASA_2349), asd (ASA_2533).
- Ascorbate <=> L-Ascorbate 6-phosphate. Protein N(pi)-phospho-L-histidine + Ascorbate <=> Protein histidine + L-Ascorbate 6-phosphate (R07671, EC 2.7.1.194). Catalysed by ascorbate PTS system EIIA or EIIAB component: sgaA (ASA_4216); ascorbate PTS system EIIB component: sgaB (ASA_4217); ascorbate PTS system EIIC component: sgaT (ASA_4218).
- L-Ribulose 5-phosphate <=> D-Xylulose 5-phosphate (R05850, EC 5.1.3.4). Catalysed by L-ribulose-5-phosphate 4-epimerase: araD (ASA_2398).
- 3-Oxopropanoate <=> Acetyl-CoA. 3-Oxopropanoate + CoA + NAD+ <=> Acetyl-CoA + CO2 + NADH + H+ (R00705, EC 1.2.1.18, 1.2.1.27). Catalysed by malonate-semialdehyde dehydrogenase (acetylating) / methylmalonate-semialdehyde dehydrogenase: mmsA (ASA_1913), mmsA (ASA_4152).
- 3-Oxopropanoate <=> Acetyl-CoA. 3-Oxopropanoate + CoA + NADP+ <=> Acetyl-CoA + CO2 + NADPH + H+ (R00706, EC 1.2.1.18). Catalysed by malonate-semialdehyde dehydrogenase (acetylating) / methylmalonate-semialdehyde dehydrogenase: mmsA.
- D-Fructose 6-phosphate <=> D-Fructose 1,6-bisphosphate. ATP + D-Fructose 6-phosphate <=> ADP + D-Fructose 1,6-bisphosphate (R00756, EC 2.7.1.11). Catalysed by 6-phosphofructokinase 1: pfkA (ASA_2233).
- Oxaloacetate <=> Phosphoenolpyruvate. ATP + Oxaloacetate <=> ADP + Phosphoenolpyruvate + CO2 (R00341, EC 4.1.1.49). Catalysed by phosphoenolpyruvate carboxykinase (ATP): pckA (ASA_3771).
- (S)-Malate <=> Pyruvate + CO2. (S)-Malate + NADP+ <=> Pyruvate + CO2 + NADPH + H+ (R00216, EC 1.1.1.40). Catalysed by malate dehydrogenase (oxaloacetate-decarboxylating)(NADP+): maeB (ASA_0131).
- 3-(Methylthio)propanoate <=> 3-(Methylthio)propanoyl-CoA. ATP + 3-(Methylthio)propanoate + CoA <=> AMP + Diphosphate + 3-(Methylthio)propanoyl-CoA (R10820, EC 6.2.1.44). Catalysed by 3-(methylthio)propionyl---CoA ligase: ASA_2114.
